One subsystem of Pseudomonas_aeruginosa_W25637_SEED_model (liaochen1988/Source_code_for_Pseudomonas_Metabolomics_Paper), a genome-scale metabolic model of Pseudomonas aeruginosa: 6 reactions and 5 genes.
The model file names no subsystems; reactions are grouped by the subsystem or pathway that their identifiers have in BiGG, VMH, KEGG or MetaCyc, so a group may be only a fragment of its pathway.

reaction | equation | compartment | EC | gene rule | PMID
catechol:oxygen 1,2-oxidoreductase | O2 + 3,4,6-Trichlorocatechol <-> 2 H+ + 2,3,5-Trichloro-cis,cis-muconate | cytosol_0 | 1.13.11.1 | fig|287.6634.peg.5236 | -
cis 2 Chloro 4 carboxymethylenebut 2 en 1 4 olide cis trans isomerase | cis-2-Chlorodienelactone <-> trans-2-Chlorodienelactone | cytosol_0 | 5.2.1.10 | fig|287.6634.peg.4641 or fig|287.6634.peg.5199 | -
2,4-dichlorophenol,NADPH:oxygen oxidoreductase(6-hydroxylating) | NADPH + O2 + H+ + 2,4-Dichlorophenol <-> H2O + NADP + 3,5-Dichlorocatechol | cytosol_0 | 1.14.13.20 | fig|287.6634.peg.4738 or fig|287.6634.peg.4140 | -
4 chlorophenol NADPH oxygen oxidoreductase 6 hydroxylating | NADPH + O2 + H+ + p-Chlorophenol <-> H2O + NADP + 4-Chlorocatechol | cytosol_0 | 1.14.13.-, 1.14.13.20, 1.14.13.7 | fig|287.6634.peg.4140 or fig|287.6634.peg.4738 | -
rxn02969 | O2 + 4-Chlorocatechol <-> 2 H+ + 3-Chloro-cis,cis-muconate | cytosol_0 | 1.13.11.1 | fig|287.6634.peg.5236 | -
catechol:oxygen 1,2-oxidoreductase | O2 + 3-Chlorocatechol <-> 2 H+ + 2-Chloro-cis,cis-muconate | cytosol_0 | 1.13.11.1 | fig|287.6634.peg.5236 | -

Subsystem: Chlorocyclohexane and chlorobenzene degradation